Cardiolipin Biosynthesis CL(14:1(9Z)/18:2(9Z,12Z)/18:2(9Z,12Z)/22:1(13Z)) (SMP0097551, PW098574)

Organism: Drosophila melanogaster
Category: Metabolic

Reactions:
1. NADH + Dihydroxyacetone phosphate + Hydrogen Ion => NAD + Glycerol 3-phosphate; catalyst: Glycerol-3-phosphate dehydrogenase [NAD(+)], cytoplasmic (Gpdh)
2. Myristoleoyl-CoA + Glycerol 3-phosphate => Coenzyme A + LPA(14:1(9Z)/0:0); catalyst: BcDNA.GH07066 (mino)
3. Linoleoyl-CoA + LPA(14:1(9Z)/0:0) => Coenzyme A + PA(14:1(9Z)/18:2(9Z,12Z)); catalyst: 1-acyl-sn-glycerol-3-phosphate acyltransferase (Agpat1)
4. Transport: PA(14:1(9Z)/18:2(9Z,12Z)) [Mitochondrial Outer Membrane] => PA(14:1(9Z)/18:2(9Z,12Z)) [Mitochondrial Inner Membrane]
5. Cytidine triphosphate + PA(14:1(9Z)/18:2(9Z,12Z)) => CDP-DG(14:1(9Z)/18:2(9Z,12Z)) + Pyrophosphate; catalyst: Phosphatidate cytidylyltransferase (CdsA-RA); EC 2.7.7.41
6. CDP-DG(14:1(9Z)/18:2(9Z,12Z)) + Glycerol 3-phosphate => Cytidine monophosphate + PGP(14:1(9Z)/18:2(9Z,12Z)); catalyst: CDP-diacylglycerol--glycerol-3-phosphate 3-phosphatidyltransferase (PL D); EC 2.7.8.5
7. Water + PGP(14:1(9Z)/18:2(9Z,12Z)) => PG(14:1(9Z)/18:2(9Z,12Z)) + Phosphate; catalyst: Phosphatidylglycerophosphatase and protein-tyrosine phosphatase 1 (PTPMT1)
8. CDP-DG(18:2(9Z,12Z)/22:1(13Z)) + PG(14:1(9Z)/18:2(9Z,12Z)) => Cytidine monophosphate + CL(14:1(9Z)/18:2(9Z,12Z)/18:2(9Z,12Z)/22:1(13Z)); catalyst: Probable cardiolipin synthase (CMP-forming) (CLS)

Linked pathways:
Glycolysis via Dihydroxyacetone phosphate

Proteins:
Phosphatidate cytidylyltransferase (CdsA-RA, B6IDT4); BcDNA.GH07066 (mino, Q9Y137); 1-acyl-sn-glycerol-3-phosphate acyltransferase (Agpat1, Q9VYJ4); Glycerol-3-phosphate dehydrogenase [NAD(+)], cytoplasmic (Gpdh, Q9VML0); CDP-diacylglycerol--glycerol-3-phosphate 3-phosphatidyltransferase (PL D, Q9VE36); Phosphatidylglycerophosphatase and protein-tyrosine phosphatase 1 (PTPMT1, Q9VCI6); Probable cardiolipin synthase (CMP-forming) (CLS, Q9VBN4)

Metabolites:
CDP-DG(14:1(9Z)/18:2(9Z,12Z)); CDP-DG(18:2(9Z,12Z)/22:1(13Z)); CL(14:1(9Z)/18:2(9Z,12Z)/18:2(9Z,12Z)/22:1(13Z)); Coenzyme A; Cytidine monophosphate; Cytidine triphosphate; Dihydroxyacetone phosphate; Glycerol 3-phosphate; Hydrogen Ion; LPA(14:1(9Z)/0:0); Linoleoyl-CoA; Myristoleoyl-CoA; NAD; NADH; PA(14:1(9Z)/18:2(9Z,12Z)); PG(14:1(9Z)/18:2(9Z,12Z)); PGP(14:1(9Z)/18:2(9Z,12Z)); Phosphate; Pyrophosphate; Water

Description:
Cardiolipin (CL) is an important component of the inner mitochondrial membrane where it constitutes about 20% of the total lipid composition. It is essential for the optimal function of numerous enzymes that are involved in mitochondrial energy metabolism (Wikipedia). Cardiolipin biosynthesis occurs mainly in the mitochondria, but there also exists an alternative synthesis route for CDP-diacylglycerol that takes place in the endoplasmic reticulum. This second route may supplement this pathway. All membrane-localized enzymes are coloured dark green in the image. First, dihydroxyacetone phosphate (or glycerone phosphate) from glycolysis is used by the cytosolic enzyme glycerol-3-phosphate dehydrogenase [NAD(+)] to synthesize sn-glycerol 3-phosphate. Second, the mitochondrial outer membrane enzyme glycerol-3-phosphate acyltransferase esterifies an acyl-group to the sn-1 position of sn-glycerol 3-phosphate to form 1-acyl-sn-glycerol 3-phosphate (lysophosphatidic acid or LPA). Third, the enzyme 1-acyl-sn-glycerol-3-phosphate acyltransferase converts LPA into phosphatidic acid (PA or 1,2-diacyl-sn-glycerol 3-phosphate) by esterifying an acyl-group to the sn-2 position of the glycerol backbone. PA is then transferred to the inner mitochondrial membrane to continue cardiolipin synthesis. Fourth, magnesium-dependent phosphatidate cytidylyltransferase catalyzes the conversion of PA into CDP-diacylglycerol. Fifth, CDP-diacylglycerol--glycerol-3-phosphate 3-phosphatidyltransferase synthesizes phosphatidylglycerophosphate (PGP). Sixth, phosphatidylglycerophosphatase and protein-tyrosine phosphatase dephosphorylates PGP to form phosphatidylglycerol (PG). Last, cardiolipin synthase catalyzes the synthesis of cardiolipin by transferring a phosphatidyl group from a second CDP-diacylglycerol to PG. It requires a divalent metal cation cofactor.